Chloroalkane and chloroalkene degradation - Mycobacterium tuberculosis CCDC5079
KEGG pathway mte00625
Organism: Mycobacterium tuberculosis CCDC5079 (Prokaryotes > Bacteria > Actinomycetota > Mycobacterium)
Derived from the reference map by orthology, which does not show that the pathway is active here.
Class: Metabolism > Xenobiotics biodegradation and metabolism

[Reactions]
  1,2-Dichloroethane => 2-Chloroethanol. 1,2-Dichloroethane + H2O <=> 2-Chloroethanol + Hydrochloric acid (R05284, EC 3.8.1.5). Catalysed by haloalkane dehalogenase: CCDC5079_2378, CCDC5079_2123, CCDC5079_1690.
  Chloroacetaldehyde => Chloroacetic acid. Chloroacetaldehyde + NAD+ + H2O <=> Chloroacetic acid + NADH + H+ (R05286, EC 1.2.1.3). Catalysed by aldehyde dehydrogenase (NAD+): CCDC5079_0710, CCDC5079_0133, CCDC5079_0208.
  trans-1,3-Dichloropropene => trans-3-Chloro-2-propene-1-ol. trans-1,3-Dichloropropene + H2O <=> trans-3-Chloro-2-propene-1-ol + Hydrochloric acid (R05367, EC 3.8.1.5). Catalysed by haloalkane dehalogenase: CCDC5079_2378, CCDC5079_2123, CCDC5079_1690.
  trans-3-Chloro-2-propene-1-ol => trans-3-Chloroallyl aldehyde. trans-3-Chloro-2-propene-1-ol + NAD+ <=> trans-3-Chloroallyl aldehyde + NADH + H+ (R05233, EC 1.1.1.1). Catalysed by alcohol dehydrogenase: CCDC5079_1427; S-(hydroxymethyl)glutathione dehydrogenase / alcohol dehydrogenase: CCDC5079_0704; alcohol dehydrogenase, propanol-preferring: CCDC5079_1719.
  trans-3-Chloroallyl aldehyde => trans-3-Chloroacrylic acid. trans-3-Chloroallyl aldehyde + H2O <=> trans-3-Chloroacrylic acid + 2 H+ (R05237, EC 1.2.1.3). Catalysed by aldehyde dehydrogenase (NAD+): CCDC5079_0710, CCDC5079_0133, CCDC5079_0208.
  cis-1,3-Dichloropropene => cis-3-Chloro-2-propene-1-ol. cis-1,3-Dichloropropene + H2O <=> cis-3-Chloro-2-propene-1-ol + Hydrochloric acid (R05368, EC 3.8.1.5). Catalysed by haloalkane dehalogenase: CCDC5079_2378, CCDC5079_2123, CCDC5079_1690.
  cis-3-Chloro-2-propene-1-ol => cis-3-Chloroallyl aldehyde. cis-3-Chloro-2-propene-1-ol + NAD+ <=> cis-3-Chloroallyl aldehyde + NADH + H+ (R05234, EC 1.1.1.1). Catalysed by alcohol dehydrogenase: CCDC5079_1427; S-(hydroxymethyl)glutathione dehydrogenase / alcohol dehydrogenase: CCDC5079_0704; alcohol dehydrogenase, propanol-preferring: CCDC5079_1719.
  cis-3-Chloroallyl aldehyde => cis-3-Chloroacrylic acid. cis-3-Chloroallyl aldehyde + H2O <=> cis-3-Chloroacrylic acid + 2 H+ (R05238, EC 1.2.1.3). Catalysed by aldehyde dehydrogenase (NAD+): CCDC5079_0710, CCDC5079_0133, CCDC5079_0208.
